Pathway: Xylene degradation - Rhodococcus sp. 11-3
KEGG pathway rhou00622
Organism: Rhodococcus sp. 11-3 (Prokaryotes > Bacteria > Actinomycetota > Rhodococcus)
Genes are placed on KEGG's reference pathway by orthology. The organism may not use every step.
Only part of this genome's gene assignments is listed here.
Class: Metabolism > Xenobiotics biodegradation and metabolism

[Xylene degradation, xylene => methylbenzoate (module M00537, partly present)]
Step 1: p-Xylene => 4-Methylbenzyl alcohol. Reaction R05288.
Step 2: 4-Methylbenzyl alcohol => p-Tolualdehyde. 4-Methylbenzyl alcohol + NAD+ <=> p-Tolualdehyde + NADH + H+ (R05282, EC 1.1.1.90). Catalysed by aryl-alcohol dehydrogenase: KZJ41_02535.
Step 3: p-Tolualdehyde => Toluate. p-Tolualdehyde + NADP+ + H2O <=> Toluate + NADPH + H+ (R05289, EC 1.2.1.28). Catalysed by benzaldehyde dehydrogenase (NAD): KZJ41_10065.
Step 4: New starting compound: o-Xylene => 2-Methylbenzyl alcohol. Reaction R05442.
Step 5: 2-Methylbenzyl alcohol => 2-Methylbenzaldehyde. 2-Methylbenzyl alcohol + NAD+ <=> 2-Methylbenzaldehyde + NADH + H+ (R05348, EC 1.1.1.90). Catalysed by aryl-alcohol dehydrogenase: KZJ41_02535.
Step 6: 2-Methylbenzaldehyde => o-Toluate. 2-Methylbenzaldehyde + NADP+ + H2O <=> o-Toluate + NADPH + H+ (R05663, EC 1.2.1.28). Catalysed by benzaldehyde dehydrogenase (NAD): KZJ41_10065.
Step 7: New starting compound: m-Xylene => 3-Methylbenzyl alcohol. Reaction R05443.
Step 8: 3-Methylbenzyl alcohol => 3-Methylbenzaldehyde. 3-Methylbenzyl alcohol + NAD+ <=> 3-Methylbenzaldehyde + NADH + H+ (R05347, EC 1.1.1.90). Catalysed by aryl-alcohol dehydrogenase: KZJ41_02535.
Step 9: 3-Methylbenzaldehyde => m-Methylbenzoate. 3-Methylbenzaldehyde + NADP+ + H2O <=> m-Methylbenzoate + NADPH + H+ (R05664, EC 1.2.1.28). Catalysed by benzaldehyde dehydrogenase (NAD): KZJ41_10065.

[Further reactions]
* 2-Hydroxy-2,4-pentadienoate => 4-Hydroxy-2-oxopentanoate. 2-Hydroxy-2,4-pentadienoate + H2O <=> 4-Hydroxy-2-oxopentanoate (R02601, EC 4.2.1.80). Catalysed by 2-keto-4-pentenoate hydratase: KZJ41_08665.
* 4-Hydroxy-2-oxopentanoate => Pyruvate + Acetaldehyde. Acetaldehyde + Pyruvate <=> 4-Hydroxy-2-oxopentanoate (R00750, EC 4.1.3.39). Catalysed by 4-hydroxy 2-oxovalerate aldolase: dmpG (KZJ41_03890), dmpG (KZJ41_08730), dmpG (KZJ41_10530), dmpG (KZJ41_23500).
* Acetaldehyde <=> Acetyl-CoA. Acetaldehyde + CoA + NAD+ <=> Acetyl-CoA + NADH + H+ (R00228, EC 1.2.1.10). Catalysed by acetaldehyde dehydrogenase: KZJ41_23505.
* 2-Hydroxy-5-methyl-cis,cis-muconate <=> 2-Oxo-5-methyl-cis-muconate (R05389, EC 5.3.2.6). Catalysed by 4-oxalocrotonate tautomerase: KZJ41_15965.
* 2-Oxo-5-methyl-cis-muconate => 2-Hydroxy-cis-hex-2,4-dienoate. 2-Oxo-5-methyl-cis-muconate <=> 2-Hydroxy-cis-hex-2,4-dienoate + CO2 (R05374, EC 4.1.1.77). Catalysed by 2-oxo-3-hexenedioate decarboxylase: KZJ41_08670.
* Toluate => cis-1,2-Dihydroxy-4-methylcyclohexa-3,5-diene-1-carboxylate. Toluate + Oxygen + NADH + H+ <=> cis-1,2-Dihydroxy-4-methylcyclohexa-3,5-diene-1-carboxylate + NAD+ (R05290, EC 1.14.12.-). Catalysed by benzoate/toluate 1,2-dioxygenase subunit alpha: benA (KZJ41_25890); benzoate/toluate 1,2-dioxygenase subunit beta: benB (KZJ41_25895); benzoate/toluate 1,2-dioxygenase reductase component: KZJ41_25900.
* o-Toluate => 1,2-Dihydroxy-6-methylcyclohexa-3,5-dienecarboxylate. o-Toluate + Oxygen + NADH + H+ <=> 1,2-Dihydroxy-6-methylcyclohexa-3,5-dienecarboxylate + NAD+ (R05428, EC 1.14.12.-). Catalysed by benzoate/toluate 1,2-dioxygenase subunit alpha: benA; benzoate/toluate 1,2-dioxygenase subunit beta: benB; benzoate/toluate 1,2-dioxygenase reductase component: KZJ41_25900.
* m-Methylbenzoate => 1,6-Dihydroxy-5-methylcyclohexa-2,4-dienecarboxylate. m-Methylbenzoate + NADH + Oxygen + H+ <=> 1,6-Dihydroxy-5-methylcyclohexa-2,4-dienecarboxylate + NAD+ (R05665, EC 1.14.12.-). Catalysed by benzoate/toluate 1,2-dioxygenase subunit alpha: benA; benzoate/toluate 1,2-dioxygenase subunit beta: benB; benzoate/toluate 1,2-dioxygenase reductase component: KZJ41_25900.
* Toluate => cis-1,2-Dihydroxy-4-methylcyclohexa-3,5-diene-1-carboxylate. Toluate + Oxygen + NADPH + H+ <=> cis-1,2-Dihydroxy-4-methylcyclohexa-3,5-diene-1-carboxylate + NADP+ (R05291, EC 1.14.12.-). Catalysed by benzoate/toluate 1,2-dioxygenase subunit alpha: benA; benzoate/toluate 1,2-dioxygenase subunit beta: benB; benzoate/toluate 1,2-dioxygenase reductase component: KZJ41_25900.

[Modules complete in this genome]
* Benzoate degradation, benzoate => catechol / methylbenzoate => methylcatechol (M00551)
